ModelinRefCondition_pgp161_c (bgoli/cbmpy-dev), a genome-scale metabolic model of an organism or community that the file does not name: subsystems with one or two reactions
The model file names no subsystems; reactions are grouped by the subsystem or pathway that their identifiers have in BiGG, VMH, KEGG or MetaCyc, so a group may be only a fragment of its pathway.

Nucleotide Metabolism
- ATP + Ammonium + UTP -> ADP + 2 H+ + Phosphate + CTP in the cytosol. CTP synthase (NH3) (EC 6.3.4.2), no gene assigned.

Peptidoglycan biosynthesis
- Undecaprenyl-diphospho-N-acetylmuramoyl-(N-acetylglucosamine)-L-ala-D-glu-meso-2,6-diaminopimeloyl-D-ala-D-ala -> H+ + Peptidoglycan subunit of Synechocystis sp. PCC8603 + Undecaprenyl diphosphate in the cytosol. Peptidoglycan subunit synthesis Synechocystis sp. PCC6803, no gene assigned.
- Peptidoglycan subunit of Synechocystis sp. PCC8603 [cytosol] -> Peptidoglycan subunit of Synechocystis sp. PCC8603 [periplasm]. Flypase, no gene assigned.

Vitamin B6 metabolism
- O2 + Pyridoxine <-> Hydrogen peroxide + Pyridoxal in the cytosol. pyridoxine oxidase (EC 1.1.3.12, 1.4.3.5), no gene assigned.
- O2 + Pyridoxine 5'-phosphate <-> Hydrogen peroxide + Pyridoxal 5'-phosphate in the cytosol. pyridoxine 5'-phosphate oxidase, no gene assigned.

Butanoate metabolism
- H2O + NADP+ + Succinic semialdehyde <-> 2 H+ + NADPH + Succinate in the cytosol. succinate-semialdehyde dehydrogenase (NADP) reversible, no gene assigned.
- CO2 + H2O <-> H+ + Bicarbonate in the cytosol. HCO3 equilibration reaction (EC 4.2.1.1), no gene assigned.

Glyoxylate Metabolism
- ATP + (R)-Glycerate -> ADP + H+ + 3-Phospho-D-glycerate in the cytosol. glycerate kinase (EC 2.7.1.31), no gene assigned.
- H+ + 2 Glyoxylate -> CO2 + 2-Hydroxy-3-oxopropanoate in the cytosol. glyoxalate carboligase (EC 4.1.1.47), no gene assigned.

Cofactor biosynthesis: Vitamin B12
- H2O + S-Adenosyl-L-methionine + Precorrin 5 -> H+ + Acetate + S-Adenosyl-L-homocysteine + Precorrin 6A in the cytosol. Precorrin 5 <=> Precorrin 6X (EC 2.1.1.152), no gene assigned.
- H+ + Precorrin 8 -> Hydrogenobyrinate in the cytosol. precorrin-8X methylmutase (EC 5.4.99.61), no gene assigned.

Tetrahydrobiopterin
- 2-Amino-4-hydroxy-6-(erythro-1,2,3-trihydroxypropyl)dihydropteridine triphosphate -> Inorganic triphosphate + 6-Pyruvoyl-5,6,7,8-tetrahydropterin in the cytosol. 6-pyruvoyltetrahydropterin synthase (EC 4.2.3.12), no gene assigned.

ROS Detoxification
- 2 Hydrogen peroxide -> O2 + 2 H2O in the cytosol. catalase (EC 1.11.1.21, 1.11.1.6), no gene assigned.

Heme Degradation
- 5 H+ + 3 O2 + 3 NADPH + Protoheme -> 3 H2O + 3 NADP+ + Biliverdin + Fe2+ + Carbon monoxide in the cytosol. Heme oxygenase 1 (EC 1.14.99.3), no gene assigned.
- H+ + NADPH + Biliverdin -> NADP+ + Bilirubin in the cytosol. Nad(p)h biliverdin reductase (EC 1.3.1.24), no gene assigned.

PHB byosynthesis
- H+ + NADPH + Acetoacetyl-CoA -> NADP+ + (R)-3-Hydroxybutyryl-CoA in the cytosol. acetoacetyl CoA reductase (EC 1.1.1.36), no gene assigned.
- (R)-3-Hydroxybutyryl-CoA + Growing PHB granule -> CoA + PHB granule in the cytosol. PHB synthetasa, no gene assigned.

Respiration
- ATP + Diphosphate <-> ADP + Inorganic triphosphate in the cytosol. polyphosphate kinase, no gene assigned.

Carbon fixation
- O2 + D-Ribulose 1,5-bisphosphate -> 2 H+ + 3-Phospho-D-glycerate + 2-Phosphoglycolate in the cytosol. Ribulose-bisphosphate carboxylase (EC 1.13.11, 4.1.1.39), no gene assigned.

TCA cycle
- NAD+ + Dihydrolipoamide <-> H+ + NADH + Lipoamide in the cytosol. Pyruvate dehydrogenase (dihydrolipoamide dehydrogenase) reversible (EC 1.8.1, 1.8.1.4), no gene assigned.

Amino Acid Metabolism
- NAD+ + H2O + L-Glutamate 5-semialdehyde -> 2 H+ + NADH + L-Glutamate in the cytosol. puta3 (EC 1.2.1.88, 1.5.1.12), no gene assigned.

Sulfur Cysteine and methionine metabolism
- 8 H+ + 6 Reduced ferredoxin + Sulfite -> 3 H2O + 6 Oxidized ferredoxin + Hydrogen sulfide in the cytosol. ferredoxin-sulfite reductase (EC 1.8.7.1), no gene assigned.

Nucleotides
- ATP + dIDP <-> ADP + dITP in the cytosol. nucleoside-diphosphate kinase (ATP_dIDP) (EC 2.7.4.6), no gene assigned.
- ATP + H+ + Sulfate -> Diphosphate + Adenosine 5'-phosphosulfate in the cytosol. sulfate adenylyltransferase (EC 2.7.7.4), no gene assigned.

cyanophycin metabolism
- 2 H2O + Cyanophycin (multi-Larginyl-poli [L--aspartic acid]) polimer (n+2) -> L-Aspartate + L-Arginine + Cyanophycin (multi-Larginyl-poli [L--aspartic acid]) polimer (n) in the cytosol. Cyanophycinase, no gene assigned.
- 2 ATP + L-Aspartate + L-Arginine + Cyanophycin (multi-Larginyl-poli [L--aspartic acid]) polimer (n) -> 2 ADP + 2 H+ + 2 Phosphate + Cyanophycin (multi-Larginyl-poli [L--aspartic acid]) polimer (n+2) in the cytosol. Cyanophycin sinthetase, no gene assigned.

Central Metabolism
- FAD [cytosol] + Glycerol 3-phosphate [cytosol] -> Dihydroxyacetone phosphate [cytosol] + FADH2 [extracellular space]. glycerol-3-phosphate dehydrogenase (FAD) (EC 1.1.5.3, 1.1.99.5), no gene assigned.
- CO2 + H2O + D-Ribulose 1,5-bisphosphate -> 2 H+ + 2 3-Phospho-D-glycerate in the cytosol. ribulose-bisphosphate carboxylase (EC 4.1.1.39), no gene assigned.

Steroid biosynthesis
- Squalene -> Diploptene in the cytosol. squalene mutase (cyclizing) (EC 5.4.99.17), no gene assigned.
- H2O + Squalene -> Diplopterol in the cytosol. squalene mutase (cyclizing) (EC 4.2.1.129), no gene assigned.

Purine metabolism
- ATP + IDP <-> ADP + ITP in the cytosol. nucleoside-diphosphate kinase (ATP_IDP) (EC 2.7.4.6), no gene assigned.
- Diphosphate + 5-Amino-1-(5-Phospho-D-ribosyl)imidazole-4-carboxamide <-> 5-Phospho-alpha-D-ribose 1-diphosphate + C04051 in the cytosol. adenine phosphoribosyltransferase (EC 2.4.2.7), no gene assigned.

Sterol Metabolism
- H+ + NADPH + 2 Farnesyl diphosphate -> NADP+ + 2 Diphosphate + Squalene in the cytosol. Squalene synthase (EC 2.5.1.21), no gene assigned.

beta-Alanine metabolism
- NAD+ + H2O + beta-Aminopropion aldehyde -> 2 H+ + NADH + beta-Alanine in the cytosol. beta-Aminopropion aldehyde_NAD+ oxidoreductase, no gene assigned.

Pyridoxine Metabolism
- 0.5 O2 + 2 H2O + Ammonium + Pyridoxal <-> 2 Hydrogen peroxide + Pyridoxamine in the cytosol. pyridoxal oxidase (EC 1.4.3.5), no gene assigned.

NAD Metabolism
- H+ + 5-Phospho-alpha-D-ribose 1-diphosphate + Nicotinamide -> Diphosphate + NMN in the cytosol. NMN synthetase (EC 2.4.2.12), no gene assigned.
- ATP + H2O + L-Glutamine + Deamino-NAD+ -> H+ + NAD+ + Diphosphate + L-Glutamate + AMP in the cytosol. NAD synthase (glutamine-hydrolysing) (EC 6.3.5.1), no gene assigned.

Pyrimidine metabolism
- H+ + Phosphoenolpyruvate + IDP -> Pyruvate + ITP in the cytosol. pyruvate kinase(5) (EC 2.7.1.40), no gene assigned.
- H+ + H2O + CTP -> Ammonium + UTP in the cytosol. dCTP deaminase (EC 3.5.4.13), no gene assigned.

Hydrogen production
- H+ + NADPH <-> NADP+ + H2 in the cytosol. Bidirectional [NiFe] Hydrogenase (EC 1.12.1.3, 1.12.1.5), no gene assigned.

Gluconeogenesis
- H+ + Pyruvate + Lipoamide -> CO2 + S-Acetyldihydrolipoamide in the cytosol. pyruvate dehydrogenase (lipoamide) (EC 1.2.4.1), no gene assigned.
- CoA + S-Acetyldihydrolipoamide <-> Acetyl-CoA + Dihydrolipoamide in the cytosol. pyruvate dehydrogenase (dihydrolipoamide) reversible (EC 2.3.1.12, 2.3.1.168), no gene assigned.

Glycine, serine, alanine, and threonine metabolism
- ATP + L-Aspartate -> ADP + 4-Phospho-L-aspartate in the cytosol. aspartate kinase, irreversible, no gene assigned.
- NAD+ + L-Homoserine <-> H+ + NADH + L-Aspartate 4-semialdehyde in the cytosol. homoserine dehydrogenase (NADH), no gene assigned.

Polyprenyl Metabolism
- Farnesyl diphosphate + 7 Isopentenyl diphosphate -> 7 Diphosphate + all trans Decaprenyl diphosphate in the cytosol. decaprenyl synthase (EC 2.5.1.91), no gene assigned.
- Isopentenyl diphosphate + all trans Decaprenyl diphosphate -> Diphosphate + Undecaprenyl diphosphate in the cytosol. undecaprenyl-diphosphate synthase, no gene assigned.

Phenylalanine metabolism
- O2 + Phenylpyruvate -> CO2 + 2-Hydroxyphenylacetate in the cytosol. Phenylpyruvate_oxygen oxidoreductase (hydroxylating,decarboxylating) (EC 1.13.11.27), no gene assigned.

Transport, Outer Membrane
- Bicarbonate [extracellular space] <-> Bicarbonate [periplasm]. Bicarbonate transport via diffusion (extracellular to periplasm), no gene assigned.

Glycogen and sucrose metabolism
- D-Fructose 6-phosphate + UDPglucose -> H+ + UDP + Sucrose 6-phosphate in the cytosol. sucrose phosphate synthase (EC 2.4.1.14), no gene assigned.
- H2O + Sucrose 6-phosphate -> Phosphate + Sucrose in the cytosol. sucrose-phosphate phosphatase (EC 3.1.3.24), no gene assigned.

Tyrosine metabolism
- H+ + 3,4-Dihydroxymandelaldehyde + NADH <-> 3,4-Dihydroxyphenylethyleneglycol + NAD+ in the cytosol. 3,4-Dihydroxyphenylethyleneglycol_NAD+ oxidoreductase (EC 1.1.1.1), no gene assigned.
- 3-(4-Hydroxyphenyl)pyruvate + O2 -> CO2 + Homogentisate in the cytosol. 4-Hydroxyphenylpyruvate_oxygen oxidoreductase (EC 1.13.11.27), no gene assigned.

Cholesterol metabolism
- Farnesyl diphosphate + Isopentenyl diphosphate -> Diphosphate + Geranylgeranyl diphosphate in the cytosol. farnesyltranstransferase (EC 2.5.1.29), no gene assigned.

Thiamin Biosynthesis
- Oxidized ferredoxin + L-Cysteine + L-Tyrosine + 1-deoxy-D-xylulose -> H+ + CO2 + H2O + Pyruvate + Ammonium + Reduced ferredoxin + 4-Hydroxy-benzyl alcohol + 4-Methyl-5-(2-hydroxyethyl)-thiazole in the cytosol. thiazole synthesis from xylulose, no gene assigned.

Thiamine metabolism
- 2 H+ + 5-amino-1-(5-phospho-D-ribosyl)imidazole -> Phosphate + 4-Amino-5-hydroxymethyl-2-methylpyrimidine + Glycolaldehyde in the cytosol. 4-amino-5-hydroxymethyl-2-methylpyrimidine synthetase, no gene assigned.

CoA Biosynthesis
- ATP + L-Cysteine + D-4'-Phosphopantothenate -> H+ + Diphosphate + AMP + N-((R)-4-Phosphopantothenoyl)-L-cysteine in the cytosol. 4'-Phosphopantothenate:L-cysteine ligase (EC 6.3.2, 6.3.2.5), no gene assigned.

Transport, extracellular
- Carbon monoxide [extracellular space] <-> Carbon monoxide [periplasm]. co transport via diffusion (extracellular to periplasm), no gene assigned.

Urea cycle/amino group metabolism
- H2O + L-Arginine -> Urea + Ornithine in the cytosol. arginase (EC 3.5.3.1), no gene assigned.

Calvin cycle/Pentose phosphate pathway
- ATP + D-Ribulose 5-phosphate -> ADP + H+ + D-Ribulose 1,5-bisphosphate in the cytosol. phosphoribulokinase (EC 2.7.1.19), no gene assigned.

Folate biosynthesis
- Dihydroneopterin -> Glycolaldehyde + 2-Amino-4-hydroxy-6-hydroxymethyl-7,8-dihydropteridine in the cytosol. dihydroneopterin aldolase, no gene assigned.
- 4-Aminobenzoate + 2-Amino-4-hydroxy-6-hydroxymethyl-7,8-dihydropteridine -> H2O + Dihydropteroate in the cytosol. Dihydropteroate synthase, no gene assigned.

Biomass and maintenance functions
- ATP + H2O -> ADP + Phosphate + H+ in the cytosol. Nucleoside-triphosphatase (ATP) (EC 3.6.1.15, 3.6.1.3, 3.6.1.5), no gene assigned.

Galactose metabolism
- H+ + UTP + D-Glucose 1-phosphate <-> Diphosphate + UDPglucose in the cytosol. UTP-glucose-1-phosphate uridylyltransferase, no gene assigned.
- ATP + D-Galactose -> ADP + H+ + alpha-D-Galactose 1-phosphate in the cytosol. galactokinase, no gene assigned.

IMP Biosynthesis
- CO2 + 5-amino-1-(5-phospho-D-ribosyl)imidazole <-> H+ + 5-amino-1-(5-phospho-D-ribosyl)imidazole-4-carboxylate in the cytosol. phosphoribosylaminoimidazole carboxylase (EC 4.1.1.21), no gene assigned.

Transport, ABC system
- ATP [cytosol] + H2O [cytosol] + Urea [periplasm] -> ADP [cytosol] + H+ [cytosol] + Phosphate [cytosol] + Urea [cytosol]. Urea transport via ABC system (periplasm), no gene assigned.

Vitamin B12 metabolism
- H+ + L-Threonine O-3-phosphate -> CO2 + D-1-Aminopropan-2-ol O-phosphate in the cytosol. threonine-phosphate decarboxylase, no gene assigned.

COA SYNTHESIS
- ATP + H+ + Pantetheine 4'-phosphate <-> Diphosphate + Dephospho-CoA in the cytosol. pantetheine-phosphate adenylyltransferase, no gene assigned.

Tryptophan metabolism
- NAD+ + H2O + Indole-3-acetaldehyde -> 2 H+ + NADH + Indole-3-acetate in the cytosol. aldehyde dehydrogenase (indole-3-acetaldehyde, NAD) (EC 1.2.1.3), no gene assigned.

Peptidoglycan Metabolism
- ATP + D-Alanyl-D-alanine + Reduced ferredoxin + UDP-N-acetylmuramoyl-L-alanyl-gamma-D-glutamyl-L-lysine -> ADP + Phosphate + Oxidized ferredoxin + UDP-N-acetylmuramoyl-L-alanyl-gamma-D-glutamyl-L-lysyl-D-alanyl-D-alanine in the cytosol. UDP-N-acetylmuramoyl-L-alanyl-D-glutamyl-L-lysyl-D-alanyl-D-alanine synthetase (gamma-glutamate) (EC 6.3.2.10), no gene assigned.

Glutathione metabolism
- Hydrogen peroxide + 2 Reduced glutathione <-> 2 H2O + Oxidized glutathione in the cytosol. glutathione peridoxase, no gene assigned.
- H2O + Reduced glutathione -> L-Glutamate + Cys-Gly in the cytosol. glutathione hydralase (periplasmic) (EC 3.4.19, 3.4.19.13), no gene assigned.

Glycine and Serine Metabolism
- NAD+ + 3-Phospho-D-glycerate -> H+ + NADH + 3-Phosphohydroxypyruvate in the cytosol. phosphoglycerate dehydrogenase reversible (EC 1.1.1.95), no gene assigned.
- 5,6,7,8-Tetrahydrofolate + L-Serine <-> H2O + Glycine + 5,10-Methylenetetrahydrofolate in the cytosol. glycine hydroxymethyltransferase, reversible (EC 2.1.2.1), no gene assigned.

Cofactor and Prosthetic Group Biosynthesis, Porphyrin and Chlorophyll Metabolism
- ATP + H2O + Co2+ + Hydrogenobyrinate a,c diamide -> ADP + 2 H+ + Phosphate + Cob(II)yrinate a,c diamide in the cytosol. cobaltochelatase (EC 6.6.1.2), no gene assigned.

Heme synthesis
- L-Glutamate 1-semialdehyde -> 5-Amino-4-oxopentanoate in the cytosol. glutamate-1-semialdehyde aminotransferase, no gene assigned.

Inositol phosphate metabolism
- D-Glucose 6-phosphate -> 1D-myo-Inositol 1-phosphate in the cytosol. myo-Inositol-1-phosphate synthase (EC 5.5.1.4), no gene assigned.

Terpenoid Biosynthesis
- 3 H+ + 3 NADPH + Geranylgeranyl diphosphate -> 3 NADP+ + Phytyl diphosphate in the cytosol. geranylgeranyl diphosphate reductase (EC 1.3.1.83), no gene assigned.

Phenylalanine, tyrosine and tryptophan biosynthesis
- chorismate + Ammonium -> H+ + Pyruvate + H2O + Anthranilate in the cytosol. Anthranilate synthase 2 (EC 4.1.3.27), no gene assigned.

Glycerolipid metabolism
- NAD+ + H2O + D-Glyceraldehyde <-> 2 H+ + NADH + (R)-Glycerate in the cytosol. D-Glyceraldehyde dehydrogenase (EC 1.2.1.3), no gene assigned.

Phylloquinone biosynthesis
- S-Adenosyl-L-methionine + Demethylphylloquinone -> H+ + S-Adenosyl-L-homocysteine + Phylloquinone in the cytosol. demethylphylloquinone methyltransferase (EC 2.1.1.163), no gene assigned.

Glycine, serine and threonine metabolism
- L-Serine -> Pyruvate + Ammonium in the cytosol. L-serine ammonia-lyase (EC 4.3.1.15, 4.3.1.17, 4.3.1.19), no gene assigned.

Methionine and cysteine metabolism
- Acetyl-CoA + L-Serine -> CoA + O-Acetyl-L-serine in the cytosol. serine O-acetyltransferase, irreversible, no gene assigned.

Purine synthesis
- ATP + Glycine + 5-Phospho-beta-D-ribosylamine -> ADP + H+ + Phosphate + N1-(5-Phospho-D-ribosyl)glycinamide in the cytosol. phosphoribosylglycinamide synthetase, no gene assigned.
- ATP + L-Aspartate + 5-amino-1-(5-phospho-D-ribosyl)imidazole-4-carboxylate <-> ADP + H+ + Phosphate + (S)-2-[5-Amino-1-(5-phospho-D-ribosyl)imidazole-4-carboxamido]succinate in the cytosol. phosphoribosylaminoimidazolesuccinocarboxamide synthase, no gene assigned.

UREA CYCLE
- 2 H+ + H2O + Urea -> CO2 + 2 Ammonium in the cytosol. urease (EC 3.5.1.5), no gene assigned.

Photorespiration/Glyoxylate Degredation
- H+ + Oxalate -> CO2 + Formate in the cytosol. oxalate decarboxylase (EC 4.1.1.2), no gene assigned.

Transport: Thylakoid Membrane
- O2 [thylakoid lumen] <-> O2 [cytosol]. O2 transport (diffusion), lumen, no gene assigned.
- H2O [thylakoid lumen] <-> H2O [cytosol]. H2O transport via diffusion (tilacoid), no gene assigned.

Aminosugar metabolism
- H2O + UDP-N-acetyl-D-glucosamine <-> H+ + UDP + N-Acetyl-D-mannosamine in the cytosol. UDP-N-acetyl-D-glucosamine 2-epimerase (Hydrolysis) (EC 3.2.1.183, 5.1.3.14, 5.1.3.7), no gene assigned.

Carbohydrate Metabolism
- (S)-2-Acetolactate + H+ <-> CO2 + R-Acetoin in the cytosol. Acetolactate decarboxylase (EC 4.1.1.5), no gene assigned.